docosahexaenoate biosynthesis III (6-desaturase, mammals) in an organism or community that the file does not name
Subsystem of filtered-Reactions.tbl (DriesClose/Validation-PaRMMoSaHN), a genome-scale metabolic model of an organism or community that the file does not name. It holds 24 reactions and 3 genes.

1. Succinyl-CoA:acetyl-CoA C-acyltransferase (rxn00598_c0), EC 2.3.1.9, 2.3.1.16
   CoA + 3-Oxoadipyl-CoA => Acetyl-CoA + Succinyl-CoA  (cytosol)
   Genes: BCPNCO_14705 or BCPNCO_19510
   KEGG R00829; MetaNetX MNXR94967

2. acetyl-CoA:propanoyl-CoA 2-C-acetyltransferase (rxn00676_c0), EC 2.3.1.9, 2.3.1.16
   Acetyl-CoA + Propionyl-CoA <=> CoA + 2-Methylacetoacetyl-CoA  (cytosol)
   Genes: BCPNCO_14705 or BCPNCO_19510
   KEGG R00927; MetaNetX MNXR95195

3. butanoyl-CoA:acetyl-CoA C-butanoyltransferase (rxn00874_c0), EC 2.3.1.9, 2.3.1.16
   Acetyl-CoA + Butyryl-CoA <=> CoA + 3-Oxohexanoyl-CoA  (cytosol)
   Genes: BCPNCO_14705 or BCPNCO_19510
   KEGG R01177; MetaNetX MNXR95196

4. Octanoyl-CoA:acetyl-CoA C-acyltransferase (rxn02680_c0), EC 2.3.1.9, 2.3.1.16
   Acetyl-CoA + Octanoyl-CoA <=> CoA + 3-Oxodecanoyl-CoA  (cytosol)
   Genes: BCPNCO_14705 or BCPNCO_19510
   KEGG R03778; MetaNetX MNXR95198

5. myristoyl-CoA:acetylCoA C-myristoyltransferase (rxn02804_c0), EC 2.3.1.9, 2.3.1.16
   Acetyl-CoA + Myristoyl-CoA <=> CoA + 3-Oxopalmitoyl-CoA  (cytosol)
   Genes: BCPNCO_14705 or BCPNCO_19510
   KEGG R03991; MetaNetX MNXR95203

6. Decanoyl-CoA:acetyl-CoA C-acyltransferase (rxn03243_c0), EC 2.3.1.9, 2.3.1.16
   Acetyl-CoA + Decanoyl-CoA <=> CoA + 3-Oxododecanoyl-CoA  (cytosol)
   Genes: BCPNCO_14705 or BCPNCO_19510
   KEGG R04742; MetaNetX MNXR95200

7. Hexanoyl-CoA:acetyl-CoA C-acyltransferase (rxn03248_c0), EC 2.3.1.9, 2.3.1.16
   Acetyl-CoA + Hexanoyl-CoA <=> CoA + 3-Oxooctanoyl-CoA  (cytosol)
   Genes: BCPNCO_14705 or BCPNCO_19510
   KEGG R04747; MetaNetX MNXR109092

8. rxn03796 (rxn03796_c0), EC 2.3.1.9, 2.3.1.16
   CoA + Benzoyl acetyl-CoA <=> H+ + Acetyl-CoA + Benzoyl-CoA  (cytosol)
   Genes: BCPNCO_14705 or BCPNCO_19510
   KEGG R05506; MetaNetX MNXR109642

9. Acyl-CoA:acetyl-CoA C-acyltransferase (rxn05831_c0), EC 2.3.1.9, 2.3.1.16
   Acetyl-CoA + Acyl-CoA <=> CoA + 3-Oxoacyl-CoA  (cytosol)
   Genes: BCPNCO_14705 or BCPNCO_19510
   KEGG R00391; MetaNetX MNXR100928

10. Lauroyl-CoA:acetyl-CoA C-acyltransferase (rxn06510_c0), EC 2.3.1.9, 2.3.1.16
   Acetyl-CoA + Lauroyl-CoA <=> CoA + 3-Oxotetradecanoyl-CoA  (cytosol)
   Genes: BCPNCO_14705 or BCPNCO_19510
   KEGG R03858; MetaNetX MNXR95201

11. rxn07681 (rxn07681_c0), EC 2.3.1.9, 2.3.1.16
   Acetyl-CoA + OPC6-CoA <=> CoA + 3-Oxo-OPC8-CoA  (cytosol)
   Genes: BCPNCO_14705 or BCPNCO_19510
   KEGG R07891; MetaNetX MNXR111474

12. rxn07685 (rxn07685_c0), EC 2.3.1.9, 2.3.1.16
   Acetyl-CoA + OPC4-CoA <=> CoA + 3-Oxo-OPC6-CoA  (cytosol)
   Genes: BCPNCO_14705 or BCPNCO_19510
   KEGG R07895; MetaNetX MNXR111478

13. rxn07689 (rxn07689_c0), EC 2.3.1.9, 2.3.1.16
   Acetyl-CoA + (+)-7-Isojasmonic acid CoA <=> CoA + 3-Oxo-OPC4-CoA  (cytosol)
   Genes: BCPNCO_14705 or BCPNCO_19510
   KEGG R07899; MetaNetX MNXR111482

14. rxn07727 (rxn07727_c0), EC 2.3.1.9, 2.3.1.16
   Acetyl-CoA + (4Z,7Z,10Z,13Z,16Z,19Z)-Docosahexaenoyl-CoA <=> CoA + (6Z,9Z,12Z,15Z,18Z,21Z)-3-Oxotetracosahexa-6,9,12,15,18,21-enoyl-CoA  (cytosol)
   Genes: BCPNCO_14705 or BCPNCO_19510
   KEGG R07937; MetaNetX MNXR111520

15. rxn07743 (rxn07743_c0), EC 2.3.1.9, 2.3.1.16
   Acetyl-CoA + (4Z,7Z,10Z,13Z,16Z)-Docosapentaenoyl-CoA <=> CoA + (6Z,9Z,12Z,15Z,18Z)-3-Oxotetracosapenta-6,9,12,15,18-enoyl-CoA  (cytosol)
   Genes: BCPNCO_14705 or BCPNCO_19510
   KEGG R07953; MetaNetX MNXR111536

16. 7-methyl-3-oxo-6-octenoyl-CoA:acetyl-CoA C-acyltransferase (rxn07880_c0), EC 2.3.1.9, 2.3.1.16
   CoA + 7-Methyl-3-oxo-6-octenoyl-CoA <=> Acetyl-CoA + 5-Methylhex-4-enoyl-CoA  (cytosol)
   Genes: BCPNCO_14705 or BCPNCO_19510
   KEGG R08091; MetaNetX MNXR111670

17. 3-methylcrotonyl-CoA:acetyl-CoA C-acyltransferase (rxn07884_c0), EC 2.3.1.9, 2.3.1.16
   CoA + 5-Methyl-3-oxo-4-hexenoyl-CoA <=> H+ + Acetyl-CoA + Dimethylacryloyl-CoA  (cytosol)
   Genes: BCPNCO_14705 or BCPNCO_19510
   KEGG R08095; MetaNetX MNXR111674

18. acetyl-CoA C-acyltransferase, putative / 3-ketoacyl-CoA thiolase, putative (rxn03288_c0), EC 2.3.1.9, 2.3.1.16
   CoA + 3alpha,7alpha-Dihydroxy-5beta-24-oxocholestanoyl-CoA => Propionyl-CoA + Chenodeoxyglycocholoyl-CoA  (cytosol)
   Genes: BCPNCO_14705 or BCPNCO_19510

19. 3-ketoacyl-CoA thiolase (rxn08767_c0), EC 2.3.1.9, 2.3.1.16
   CoA + 3-Oxostearoyl-CoA => H+ + Acetyl-CoA + Palmitoyl-CoA  (cytosol)
   Genes: BCPNCO_14705 or BCPNCO_19510

20. acyl-CoA oxidase (hexadecanoyl-CoA), peroxisomal (rxn09476_c0), EC 1.3.3.6
   O2 + Palmitoyl-CoA => H2O2 + (2E)-Hexadecenoyl-CoA  (cytosol)
   Genes: BCPNCO_18270

21. acyl-CoA oxidase (octadecanoyl-CoA), peroxisomal (rxn09475_c0), EC 1.3.3.6
   H+ + O2 + strcoa => H2O2 + (2E)-Octadecenoyl-CoA  (cytosol)
   Genes: BCPNCO_18270

22. acyl-CoA oxidase (rxn09477_c0), EC 1.3.3.6
   O2 + Myristoyl-CoA => H2O2 + (2E)-Tetradecenoyl-CoA  (cytosol)
   Genes: BCPNCO_18270

23. acyl-CoA oxidase (dodecanoyl-CoA), peroxisomal (rxn09478_c0), EC 1.3.3.6
   O2 + Lauroyl-CoA => H2O2 + (2E)-Dodecenoyl-CoA  (cytosol)
   Genes: BCPNCO_18270

24. acyl-CoA oxidase (decanoyl-CoA), peroxisomal (rxn09479_c0), EC 1.3.3.6
   O2 + Decanoyl-CoA => H2O2 + (2E)-Decenoyl-CoA  (cytosol)
   Genes: BCPNCO_18270